One subsystem of Pseudomonas_A_stutzeri_MAG_01_testmultiplegenomes (TheMEMOLab/SalmonMicrobialGenomeAtlas_SMGA), a genome-scale metabolic model of an organism or community that the file does not name: 8 reactions and 12 genes.

1. Fumarylacetoacetase, EC 3.7.1.2
   4-fumarylacetoacetate(2-) + H2O -> Acetoacetate + Fumarate + H+  (cytosol)
   Genes: Pseudomonas_A_stutzeri_MAG_01__testmultiplegenomes.RAST.CDS.2347

2. Arogenate dehydrogenase (NAD+)
   L-Arogenate + NAD+ <-> CO2 + NADH + L-tyrosine  (cytosol)
   Genes: Pseudomonas_A_stutzeri_MAG_01__testmultiplegenomes.RAST.CDS.637

3. Tyrosine Transaminase, EC 2.6.1.1, 2.6.1.5, 2.6.1.57
   2-Oxoglutarate + L-tyrosine <-> 3-(4-hydroxyphenyl)pyruvate + L-glutamate  (cytosol)
   Genes: Pseudomonas_A_stutzeri_MAG_01__testmultiplegenomes.RAST.CDS.1355 or Pseudomonas_A_stutzeri_MAG_01__testmultiplegenomes.RAST.CDS.1355 or Pseudomonas_A_stutzeri_MAG_01__testmultiplegenomes.RAST.CDS.1355 or (Pseudomonas_A_stutzeri_MAG_01__testmultiplegenomes.RAST.CDS.1688 or Pseudomonas_A_stutzeri_MAG_01__testmultiplegenomes.RAST.CDS.3984) or (Pseudomonas_A_stutzeri_MAG_01__testmultiplegenomes.RAST.CDS.638 and Pseudomonas_A_stutzeri_MAG_01__testmultiplegenomes.RAST.CDS.114)

4. 4-Hydroxyphenylpyruvate:Oxygen Oxidoreductase, EC 1.13.11.27
   3-(4-hydroxyphenyl)pyruvate + O2 -> CO2 + homogentisate  (cytosol)
   Genes: Pseudomonas_A_stutzeri_MAG_01__testmultiplegenomes.RAST.CDS.782 or Pseudomonas_A_stutzeri_MAG_01__testmultiplegenomes.RAST.CDS.2345 or Pseudomonas_A_stutzeri_MAG_01__testmultiplegenomes.RAST.CDS.366

5. Homogentisate:Oxygen 1, 2-Oxidoreductase (Decyclizing), EC 1.13.11.5
   homogentisate + O2 -> 4-maleylacetoacetate + H+  (cytosol)
   Genes: Pseudomonas_A_stutzeri_MAG_01__testmultiplegenomes.RAST.CDS.2346

6. prephenate dehydrogenase, EC 1.3.1.12
   NAD+ + Prephenate -> 3-(4-hydroxyphenyl)pyruvate + CO2 + NADH  (cytosol)
   Genes: Pseudomonas_A_stutzeri_MAG_01__testmultiplegenomes.RAST.CDS.637 or Pseudomonas_A_stutzeri_MAG_01__testmultiplegenomes.RAST.CDS.637

7. PrephenateNADP+ oxidoreductase(decarboxylating), EC 1.3.1.13
   NADP+ + Prephenate -> 3-(4-hydroxyphenyl)pyruvate + CO2 + NADPH  (cytosol)
   Genes: Pseudomonas_A_stutzeri_MAG_01__testmultiplegenomes.RAST.CDS.637

8. S-Formylglutathione Hydralase
   S-formylglutathionate(1-) + H2O -> Formate + Reduced glutathione + H+  (cytosol)
   Genes: Pseudomonas_A_stutzeri_MAG_01__testmultiplegenomes.RAST.CDS.2656

Genes: Pseudomonas_A_stutzeri_MAG_01__testmultiplegenomes.RAST.CDS.782, Pseudomonas_A_stutzeri_MAG_01__testmultiplegenomes.RAST.CDS.2345, Pseudomonas_A_stutzeri_MAG_01__testmultiplegenomes.RAST.CDS.366, Pseudomonas_A_stutzeri_MAG_01__testmultiplegenomes.RAST.CDS.2347, Pseudomonas_A_stutzeri_MAG_01__testmultiplegenomes.RAST.CDS.2346, Pseudomonas_A_stutzeri_MAG_01__testmultiplegenomes.RAST.CDS.637, Pseudomonas_A_stutzeri_MAG_01__testmultiplegenomes.RAST.CDS.2656, Pseudomonas_A_stutzeri_MAG_01__testmultiplegenomes.RAST.CDS.1355, Pseudomonas_A_stutzeri_MAG_01__testmultiplegenomes.RAST.CDS.1688, Pseudomonas_A_stutzeri_MAG_01__testmultiplegenomes.RAST.CDS.3984, Pseudomonas_A_stutzeri_MAG_01__testmultiplegenomes.RAST.CDS.638, Pseudomonas_A_stutzeri_MAG_01__testmultiplegenomes.RAST.CDS.114

Subsystem: Tyrosine metabolism